Organism: Saccharomyces cerevisiae S288C
Source: YMDB

Proteins
Probable 1-acyl-sn-glycerol-3-phosphate acyltransferase (SLC1, YDL052C, P33333); Glycerol-3-phosphate O-acyltransferase 1 (GPT1, YBL011W, P32784); Glycerol-3-phosphate O-acyltransferase 2 (GPT2, YKR067W, P36148); Lysophospholipid acyltransferase (ALE1, YOR175C, Q08548); CDP-diacylglycerol--glycerol-3-phosphate 3-phosphatidyltransferase (PGS1, YCL004W, P25578); Phosphatidate cytidylyltransferase (CDS1, YBR029C, P38221); Cardiolipin synthase (CRD1, YDL142C, Q07560); Lipase 5 (TGL5, YOR081C, Q12043); Lipase 4 (TGL4, YKR089C, P36165); Phosphatidylglycerophosphatase GEP4, mitochondrial (GEP4, YHR100C, P38812); Taz1p (N1NWI7); Cld1p (N1P9W4); Mitochondrial distribution and morphology protein 35 (MDM35, YKL053C-A, O60200); Mitochondrial distribution and morphology protein 10 (MDM10, YAL010C, P18409); Maintenance of mitochondrial morphology protein 1 (MMM1, YLL006W, P41800); Mitochondrial distribution and morphology protein 34 (MDM34, YGL219C, P53083); Phosphatidate cytidylyltransferase, mitochondrial (TAM41, YGR046W, P53230); Protein UPS1, mitochondrial (UPS1, YLR193C, Q05776); Lysophosphatidic acid:oleoyl-CoA acyltransferase 1 (LOA1, YPR139C, Q06508); Mitochondrial distribution and morphology protein 12 (MDM12, YOL009C, Q92328)

Metabolites
Coenzyme A; Glycerol 3-phosphate; Pyrophosphate; LPA(16:0/0:0); Cytidine triphosphate; Palmityl-CoA; Dihydroxyacetone phosphate; Cytidine monophosphate; NADPH; NADP; hexadec-2-enoyl-CoA; palmitoyl-CoA; hydron; water; phosphate; PA(16:0/16:1(9Z)); CL(10:0/16:1(11Z)/20:0/20:1(11Z)); 1-MLCL(0:0/16:0/16:0/16:0); 2-MLCL(16:0/16:0/16:0/0:0); CDP-DG(10:0/16:1(11Z)); CDP-DG(20:0/20:1(11Z)); PA(10:0/16:1(11Z)); PGP(16:0/16:0); PG(16:0/16:0); Glycerone phosphate

Reactions of these enzymes among the pathway's metabolites
1. PA(10:0/16:1(11Z)) + Hydrogen Ion + Cytidine triphosphate => Pyrophosphate + CDP-DG(10:0/16:1(11Z)); enzyme: Phosphatidate cytidylyltransferase (CDS1), Phosphatidate cytidylyltransferase, mitochondrial (TAM41)
2. CDP-DG(10:0/16:1(11Z)) + Glycerol 3-phosphate => PGP(16:0/16:0) + Hydrogen Ion + Cytidine monophosphate; enzyme: CDP-diacylglycerol--glycerol-3-phosphate 3-phosphatidyltransferase (PGS1)
3. PGP(16:0/16:0) + water => phosphate + PG(16:0/16:0); enzyme: Phosphatidylglycerophosphatase GEP4, mitochondrial (GEP4)
4. PG(16:0/16:0) + CDP-DG(20:0/20:1(11Z)) => Cytidine monophosphate + Hydrogen Ion + CL(10:0/16:1(11Z)/20:0/20:1(11Z)); enzyme: Cardiolipin synthase (CRD1)
5. CL(10:0/16:1(11Z)/20:0/20:1(11Z)) => 1-MLCL(0:0/16:0/16:0/16:0); enzyme: Cld1p (N1P9W4)
6. 2-MLCL(16:0/16:0/16:0/0:0) => CL(10:0/16:1(11Z)/20:0/20:1(11Z)); enzyme: Taz1p (N1NWI7)

Pathway: Cardiolipin Biosynthesis CL(10:0/16:1(11Z)/20:0/20:1(11Z)) (PW005418)